Butanoate metabolism in Klebsiella pneumoniae UHKPC57
Subsystem of AGORA2 Klebsiella pneumoniae UHKPC57, a genome-scale metabolic model of Klebsiella pneumoniae UHKPC57, version 2.01. It holds 15 reactions and 27 genes.
Reactions are grouped by the subsystem they have in other AGORA2 strains.

1. Acetyl-CoA:acetoacetyl-CoA transferase, reversible (ACACCTr), EC 2.8.3.8
   Acetoacetyl-CoA + Acetate <=> Acetoacetate + Acetyl-CoA  (cytoplasm)
   Genes: HK60_RS00285 and HK60_RS00285

2. (R)-3-Hydroxybutanoate:NAD+ oxidoreductase (BDH), EC 1.1.1.30
   (R)-3-hydroxybutyrate + NAD+ <=> Acetoacetate + H+ + NADH  (cytoplasm)
   Genes: HK60_RS0127100 or HK60_RS07220 or WP_002908202.1

3. acetoin dehydrogenase complex (ACTNDH), EC 2.3.1.190
   (R)-Acetoin + CoA + NAD+ <=> Acetaldehyde + Acetyl-CoA + H+ + NADH  (cytoplasm)
   Genes: HK60_RS09085 and HK60_RS09090 and unknown gene and HK60_RS09080

4. Acetyl-CoA:butyrate-CoA transferase, reversible (BUTCTr), EC 2.8.3.8
   Acetate + Butanoyl-CoA <=> Acetyl-CoA + Butyrate  (cytoplasm)
   Genes: HK60_RS00285 and HK60_RS00285

5. acetolactate decarboxylase (ACLDC), EC 4.1.1.5
   (S)-2-Acetolactate + H+ => (R)-Acetoin + CO2  (cytoplasm)
   Genes: WP_004180260.1 or HK60_RS07210

6. R R butanediol dehydrogenase (BTDD_RR), EC 1.1.1.4
   R R 2 3 Butanediol + NAD+ <=> (R)-Acetoin + H+ + NADH  (cytoplasm)
   Genes: HK60_RS07200

7. Glutaconyl-1-CoA carboxy-lyase (GLUTACCOACL)
   Glutaconoyl-CoA <=> crotonoyl-CoA(4-) + CO2  (cytoplasm)
   Genes: WP_004174935.1

8. acyl-CoA dehydrogenase (butanoyl-CoA) (ACOAD1), EC 1.3.8.1
   crotonoyl-CoA(4-) + H+ + NADH <=> Butanoyl-CoA + NAD+  (cytoplasm)
   Genes: HK60_RS23770 or HK60_RS08905

9. acyl-CoA dehydrogenase (butanoyl-CoA) (ACOAD1fi)
   Butanoyl-CoA + FAD => crotonoyl-CoA(4-) + FADH2  (cytoplasm)
   Genes: WP_004178342.1 or WP_004178746.1 or HK60_RS16395 or HK60_RS16405

10. glutaryl-CoA dehydrogenase (GLUTCOADH2), EC 1.3.8.6
   FAD + glutaryl-CoA(5-) + H+ => crotonoyl-CoA(4-) + CO2 + FADH2  (cytoplasm)

11. malate decarboxylating oxidoreductase (decarboxylating) (MALDDH), EC 1.1.1.83
   D-Malate + NAD+ => CO2 + NADH + Pyruvate  (cytoplasm)
   Genes: (HK60_RS03580 or HK60_RS17415) and (HK60_RS17415 or HK60_RS03580)

12. acetoacetyl-CoA reductase reversible (PHPB2i)
   Acetoacetyl-CoA + H+ + NADPH => (S)-3-hydroxybutanoyl-CoA(4-) + NADP+  (cytoplasm)
   Genes: HK60_RS07230 or WP_004180252.1 or HK60_RS07230 or WP_004180252.1

13. (S)-3-Hydroxybutanoyl-coa[c] 3-epimerase (3HBCOAE), EC 5.1.2.3
   (S)-3-hydroxybutanoyl-CoA(4-) <=> (R)-3-hydroxybutanoyl-CoA(4-)  (cytoplasm)
   Genes: HK60_RS04415 or HK60_RS10315 or HK60_RS04415 or HK60_RS10315

14. succinate-semialdehyde dehydrogenase (NAD), reversible (SSALxr), EC 1.2.1.16, 1.2.1.24
   H2O + NAD+ + Succinic semialdehyde <=> 2 H+ + NADH + Succinate  (cytoplasm)
   Genes: HK60_RS17670 or HK60_RS20480 or WP_004146794.1

15. succinate-semialdehyde dehydrogenase (NADP), reversible (SSALyr), EC 1.2.1.16
   H2O + NADP+ + Succinic semialdehyde <=> 2 H+ + NADPH + Succinate  (cytoplasm)
   Genes: HK60_RS09010

Genes: HK60_RS04415, HK60_RS10315, HK60_RS00285, WP_004180260.1, HK60_RS07210, HK60_RS23770, HK60_RS08905, WP_004178342.1, WP_004178746.1, HK60_RS16395, HK60_RS16405, HK60_RS09085, HK60_RS09090, HK60_RS09080, HK60_RS0127100, HK60_RS07220, WP_002908202.1, HK60_RS07200, WP_004174935.1, HK60_RS03580, HK60_RS17415, HK60_RS07230, WP_004180252.1, HK60_RS17670, HK60_RS20480, WP_004146794.1, HK60_RS09010